Pyruvate metabolism in Anaplasma centrale (strain Israel)
Subsystem of Path2Models BMID000000140278, a genome-scale metabolic model of Anaplasma centrale (strain Israel). It holds 14 reactions and 16 genes.
The model assigns no subsystems; reactions are grouped by the KEGG pathway of their KEGG reaction, so a group may be only a fragment of its pathway. Arrows are two-way because the pipeline did not curate directions.

- succinate(2-) + Ubiquinone <-> Ubiquinol + fumarate(2-) in the intracellular. Succinate:ubiquinone oxidoreductase (EC 1.3.5.1), encoded by ACIS_01004 or ACIS_01005 or ACIS_01107 or ACIS_01108.
- H2O + fumarate(2-) <-> (S)-malate in the intracellular. (S)-malate hydro-lyase (fumarate-forming) (EC 4.2.1.2), encoded by ACIS_00402.
- H(+) + NADH(2-) + oxaloacetate <-> NAD(+) + (S)-malate in the intracellular. (S)-malate:NAD+ oxidoreductase (EC 1.1.1.299, 1.1.1.37, 1.1.1.38), encoded by ACIS_00745.
- CO(2) + pyruvate + NADPH <-> NADP(+) + (S)-malate in the intracellular. (S)-Malate:NADP+ oxidoreductase(oxaloacetate-decarboxylating) (EC 1.1.1.38, 1.1.1.39, 1.1.1.40, 4.1.1.3), encoded by ACIS_00022.
- NAD(+) + (S)-malate <-> NADH(2-) + CO(2) + pyruvate in the intracellular. (S)-malate:NAD+ oxidoreductase (decarboxylating) (EC 1.1.1.38, 1.1.1.39, 1.1.1.40, 4.1.1.3), encoded by ACIS_00022.
- H(+) + H(+) + pyruvate + Thiamine diphosphate <-> CO(2) + 2-Hydroxyethyl-ThPP in the intracellular. pyruvate:thiamin diphosphate acetaldehydetransferase (decarboxylating) (EC 1.2.4.1, 2.2.1.6, 4.1.1.1), encoded by ACIS_01167 or ACIS_01197 or ACIS_00204 or ACIS_00543 or ACIS_01074.
- H(+) + [Dihydrolipoyllysine-residue acetyltransferase] S-acetyldihydrolipoyllysine + Thiamine diphosphate <-> 2-Hydroxyethyl-ThPP + Enzyme N6-(lipoyl)lysine in the intracellular. R03270 (EC 1.2.4.1), encoded by ACIS_01167 or ACIS_01197 or ACIS_00204 or ACIS_00543 or ACIS_01074.
- H(+) + NADH(2-) + Enzyme N6-(lipoyl)lysine <-> dihydrolipoylprotein + NAD(+) in the intracellular. enzyme N6-(dihydrolipoyl)lysine:NAD+ oxidoreductase (EC 1.8.1.4), encoded by ACIS_00543 or ACIS_01074 or ACIS_00275 or ACIS_00895 or ACIS_00204 or ACIS_01167 or ACIS_01197.
- dihydrolipoylprotein + acetyl-CoA(4-) <-> CoA + [Dihydrolipoyllysine-residue acetyltransferase] S-acetyldihydrolipoyllysine in the intracellular. acetyl-CoA:enzyme N6-(dihydrolipoyl)lysine S-acetyltransferase (EC 2.3.1.12), encoded by ACIS_00204 or ACIS_00543 or ACIS_01074 or ACIS_01167 or ACIS_01197.
- H(+) + CO(2) + reduced ferredoxin + acetyl-CoA(4-) <-> CoA + oxidized ferredoxin + pyruvate in the intracellular. pyruvate:ferredoxin 2-oxidoreductase (CoA-acetylating) (EC 1.2.7.-, 1.2.7.1), encoded by ACIS_00204 or ACIS_00543 or ACIS_01074 or ACIS_01167 or ACIS_01197.
- pyruvate + ATP + phosphate <-> H(+) + diphosphate(3-) + AMP + phosphoenolpyruvate in the intracellular. ATP:pyruvate,phosphate phosphotransferase (EC 2.7.9.1), encoded by ACIS_01086.
- pyruvate + ATP <-> H(+) + ADP + phosphoenolpyruvate in the intracellular. ATP:pyruvate 2-O-phosphotransferase (EC 2.7.1.40), encoded by ACIS_00236.
- CoA + pyruvate <-> acetyl-CoA(4-) + formate in the intracellular. Acetyl-CoA:formate C-acetyltransferase (EC 1.97.1.4, 2.3.1.54), encoded by ACIS_00204 or ACIS_00543 or ACIS_01074 or ACIS_01167 or ACIS_01197.
- H(+) + oxaloacetate + NADPH <-> NADP(+) + (S)-malate in the intracellular. (S)-malate:NADP+ oxidoreductase (EC 1.1.1.299, 1.1.1.82), encoded by ACIS_00745.

Genes: ACIS_01167, ACIS_01197, ACIS_00204, ACIS_00543, ACIS_01074, ACIS_00275, ACIS_00895, ACIS_00402, ACIS_00745, ACIS_01086, ACIS_00022, ACIS_00236, ACIS_01004, ACIS_01005, ACIS_01107, ACIS_01108